SRR9222355.asm1 (Gibbons-Lab/2021_microbiome_course_data): PEP-dependent transporter
Organism: an organism or community that the file does not name
4 reactions and 7 genes.
The model file names no subsystems; reactions are grouped by the subsystem or pathway that their identifiers have in BiGG, VMH, KEGG or MetaCyc, so a group may be only a fragment of its pathway.

reaction | equation | compartment | EC | gene rule | PMID
CELLBpts_2 | Cellobiose [extracellular space] + 2 H+ [cytosol] + Phosphoenolpyruvate [cytosol] → Cellobiose 6 phosphate C12H21O14P [cytosol] + Pyruvate [cytosol] | several | - | k79_96_2 | -
GLCADpts | Alpha D-glucose [extracellular space] + Phosphoenolpyruvate [cytosol] → Alpha-D-glucose 6 phosphate [cytosol] + Pyruvate [cytosol] | several | - | (k79_18_36 and k79_97_75) or (k79_97_75 and k79_97_76) | -
SBTpts: D-sorbitol transport via PEP:Pyr PTS | Phosphoenolpyruvate [cytosol] + D-Sorbitol [extracellular space] → Pyruvate [cytosol] + D-Sorbitol 6-phosphate [cytosol] | several | - | k79_97_73 and k79_97_74 | -
TGTpts | Phosphoenolpyruvate [cytosol] + Tagatose [extracellular space] → Pyruvate [cytosol] + D-Tagatose 6-phosphate [cytosol] | several | - | k79_6_92 | -